Lysine biosynthesis in Eggerthella sp. 51 9 & CAG:209 (metagenomic species pangenome msp_0800)
Subsystem of Gut microbiome atlas model msp_0800, a genome-scale metabolic model of Eggerthella sp. 51 9 & CAG:209 (metagenomic species pangenome msp_0800). It holds 15 reactions.
The model file names no subsystems; reactions are grouped by the subsystem or pathway that their identifiers have in BiGG, VMH, KEGG or MetaCyc, so a group may be only a fragment of its pathway.

- 2-Oxoglutarate + L-2-Aminoadipate <-> L-Glutamate + 2-Oxoadipate in the cytosol. L-2-Aminoadipate:2-oxoglutarate aminotransferase (EC 2.6.1.39), no gene assigned.
- 2-Oxoglutarate + N-acetyl-LL-2,6-diaminopimelate <-> L-Glutamate + L-2-Acetamido-6-oxopimelate in the cytosol. Acetyl-L,L-diaminopimelate aminotransferase (EC 2.6.1.-), no gene assigned.
- 2-Oxoglutarate + N-Succinyl-L-2,6-diaminopimelate <-> L-Glutamate + N-Succinyl-L-2-amino-6-oxopimelate in the cytosol. N-Succinyl-L-2,6-diaminoheptanedioate:2-ocoglytarate (EC 2.6.1.17), no gene assigned.
- H2O + Acetyl-CoA + tetrahydrodipicolinate <-> CoA + L-2-Acetamido-6-oxopimelate in the cytosol. Acetyl-CoA:L-2,3,4,5-tetrahydrodipicolinate N2-acetyltransferase (EC 2.3.1.89), no gene assigned.
- H2O + N-acetyl-LL-2,6-diaminopimelate -> Acetate + LL-2,6-Diaminopimelate in the cytosol. N6-Acetyl-LL-2,6-diaminoheptanedioate amidohydrolase (EC 3.5.1.47), no gene assigned.
- H2O + N-Succinyl-L-2,6-diaminopimelate <-> Succinate + LL-2,6-Diaminopimelate in the cytosol. N-Succinyl-LL-2,6-diaminoheptanedioate amidohydrolase (EC 3.5.1.18), no gene assigned.
- LL-2,6-Diaminopimelate <-> meso-2,6-Diaminopimelate in the cytosol. LL-2,6-Diaminoheptanedioate 2-epimerase (EC 5.1.1.7), no gene assigned.
- H+ + meso-2,6-Diaminopimelate -> CO2 + L-Lysine in the cytosol. meso-2,6-Diaminoheptanedioate carboxy-lyase (EC 4.1.1.20), no gene assigned.
- NADH + 2-Oxoglutarate + L-Lysine + H+ -> H2O + NAD + Saccharopine in the cytosol. N6-(L-1,3-Dicarboxypropyl)-L-lysine:NAD+ oxidoreductase (EC 1.5.1.7), no gene assigned.
- H2O + NADP + meso-2,6-Diaminopimelate <-> NADPH + NH3 + H+ + L-2-Amino-6-oxopimelate in the cytosol. meso-2,6-diaminoheptanedioate:NADP+ oxidoreductase (deaminating) (EC 1.4.1.16), no gene assigned.
- ATP + meso-2,6-Diaminopimelate + UDP-N-acetylmuramoyl-L-alanyl-D-glutamate -> ADP + Phosphate + H+ + UDP-N-acetylmuramoyl-L-alanyl-D-gamma-glutamyl-meso-2-6-diaminopimelate in the cytosol. UDP-N-acetylmuramoyl-L-alanyl-D-glutamate:meso-2,6- (EC 6.3.2.13), no gene assigned.
- ATP + Ala-Ala + UDP-N-acetylmuramoyl-L-alanyl-D-gamma-glutamyl-meso-2-6-diaminopimelate -> ADP + Phosphate + H+ + UDP-N-acetylmuramoyl-L-alanyl-D-glutamyl-6-carboxy-L-lysyl-D-alanyl- D-alanine in the cytosol. UDP-N-acetylmuramoyl-L-alanyl-D-glutamyl-meso-2,6- (EC 6.3.2.10, 6.3.2.15), no gene assigned.
- 2-Oxoglutarate + LL-2,6-Diaminopimelate -> H2O + L-Glutamate + H+ + tetrahydrodipicolinate in the cytosol. LL-2,6-diaminoheptanedioate:2-oxoglutarate aminotransferase (EC 2.6.1.83), no gene assigned.
- NAD + tetrahydrodipicolinate <-> NADH + H+ + Dihydrodipicolinate in the cytosol. 2,3,4,5-Tetrahydrodipicolinate:NAD+ oxidoreductase (EC 1.3.1.26), no gene assigned.
- NADP + tetrahydrodipicolinate <-> NADPH + H+ + Dihydrodipicolinate in the cytosol. 2,3,4,5-Tetrahydrodipicolinate:NADP+ oxidoreductase (EC 1.3.1.26), no gene assigned.